Biosynthesis of nucleotide sugars - Prevotella scopos
KEGG pathway pscj01250
Organism: Prevotella scopos (Prokaryotes > Bacteria > Bacteroidota > Prevotella)
Derived from the reference map by orthology, which does not show that the pathway is active here.
Only part of this genome's gene assignments is listed here.
Class: Pathway map

## CMP-KDO biosynthesis, ribulose-5P => CMP-KDO (module M00063, complete in this genome)
1) D-Ribulose 5-phosphate => D-Arabinose 5-phosphate. D-Arabinose 5-phosphate <=> D-Ribulose 5-phosphate (R01530, EC 5.3.1.13). Catalysed by arabinose-5-phosphate isomerase: J4856_08620.
2) D-Arabinose 5-phosphate => 3-Deoxy-D-manno-octulosonate 8-phosphate. 3-Deoxy-D-manno-octulosonate 8-phosphate + Orthophosphate <=> Phosphoenolpyruvate + D-Arabinose 5-phosphate + H2O (R03254, EC 2.5.1.55). Catalysed by 2-dehydro-3-deoxyphosphooctonate aldolase (KDO 8-P synthase): kdsA (J4856_08625).
3) 3-Deoxy-D-manno-octulosonate 8-phosphate => 3-Deoxy-D-manno-octulosonate. 3-Deoxy-D-manno-octulosonate 8-phosphate + H2O <=> 3-Deoxy-D-manno-octulosonate + Orthophosphate (R03350, EC 3.1.3.45). Catalysed by 3-deoxy-D-manno-octulosonate 8-phosphate phosphatase (KDO 8-P phosphatase): J4856_02085.
4) 3-Deoxy-D-manno-octulosonate => CMP-3-deoxy-D-manno-octulosonate. CTP + 3-Deoxy-D-manno-octulosonate <=> Diphosphate + CMP-3-deoxy-D-manno-octulosonate (R03351, EC 2.7.7.38). Catalysed by 3-deoxy-manno-octulosonate cytidylyltransferase (CMP-KDO synthetase): kdsB (J4856_02095).

## dTDP-L-Rha biosynthesis, Glc-1P => dTDP-L-Rha (module M00793, complete in this genome)
1) D-Glucose 1-phosphate => dTDP-glucose. dTTP + D-Glucose 1-phosphate <=> Diphosphate + dTDP-glucose (R02328, EC 2.7.7.24). Catalysed by glucose-1-phosphate thymidylyltransferase: rfbA (J4856_08310).
2) dTDP-glucose => dTDP-4-oxo-6-deoxy-D-glucose. dTDP-glucose <=> dTDP-4-oxo-6-deoxy-D-glucose + H2O (R06513, EC 4.2.1.46). Catalysed by dTDP-glucose 4,6-dehydratase: rfbB (J4856_02625).
3) dTDP-4-oxo-6-deoxy-D-glucose <=> dTDP-4-dehydro-beta-L-rhamnose (R06514, EC 5.1.3.13). Catalysed by dTDP-4-dehydrorhamnose 3,5-epimerase: rfbC (J4856_02905).
4) dTDP-4-dehydro-beta-L-rhamnose => dTDP-L-rhamnose. dTDP-L-rhamnose + NADP+ <=> dTDP-4-dehydro-beta-L-rhamnose + NADPH + H+ (R02777, EC 1.1.1.133). Catalysed by dTDP-4-dehydrorhamnose reductase: rfbD (J4856_09670).

## GDP-Man biosynthesis, Fru-6P => GDP-Man (module M01000, complete in this genome)
1) D-Fructose 6-phosphate <=> D-Mannose 6-phosphate. D-Mannose 6-phosphate <=> D-Fructose 6-phosphate (R00772, EC 5.3.1.8). Catalysed by mannose-6-phosphate isomerase: J4856_07410.
2) D-Mannose 6-phosphate <=> D-Mannose 1-phosphate (R01818, EC 5.4.2.8). Catalysed by phosphomannomutase: glmM (J4856_09835).
3) D-Mannose 1-phosphate => GDP-mannose. GTP + D-Mannose 1-phosphate <=> Diphosphate + GDP-mannose (R00885, EC 2.7.7.13). Catalysed by mannose-1-phosphate guanylyltransferase: J4856_02870, J4856_11785.

## GDP-L-Fuc biosynthesis, GDP-Man => GDP-L-Fuc (module M01016, complete in this genome)
1) GDP-mannose => GDP-4-dehydro-6-deoxy-D-mannose. GDP-mannose <=> GDP-4-dehydro-6-deoxy-D-mannose + H2O (R00888, EC 4.2.1.47). Catalysed by GDPmannose 4,6-dehydratase: gmd (J4856_01980).
2) GDP-4-dehydro-6-deoxy-D-mannose => GDP-L-fucose. GDP-L-fucose + NADP+ <=> GDP-4-dehydro-6-deoxy-D-mannose + NADPH + H+ (R05692, EC 1.1.1.271). Catalysed by GDP-L-fucose synthase: J4856_01975.

## UDP-MurNAc biosynthesis, Fru-6P => UDP-MurNAc (module M00995, partly present)
1) D-Fructose 6-phosphate => D-Glucosamine 6-phosphate. L-Glutamine + D-Fructose 6-phosphate <=> L-Glutamate + D-Glucosamine 6-phosphate (R00768, EC 2.6.1.16). Catalysed by glutamine---fructose-6-phosphate transaminase (isomerizing): glmS (J4856_09495).
2) D-Glucosamine 6-phosphate => alpha-D-Glucosamine 1-phosphate. Reaction R02060.
3) alpha-D-Glucosamine 1-phosphate => N-Acetyl-alpha-D-glucosamine 1-phosphate. Reaction R05332.
4) N-Acetyl-alpha-D-glucosamine 1-phosphate => UDP-N-acetyl-alpha-D-glucosamine. Reaction R00416.
5) UDP-N-acetyl-alpha-D-glucosamine => UDP-N-acetyl-3-(1-carboxyvinyl)-D-glucosamine. Phosphoenolpyruvate + UDP-N-acetyl-alpha-D-glucosamine <=> UDP-N-acetyl-3-(1-carboxyvinyl)-D-glucosamine + Orthophosphate (R00660, EC 2.5.1.7). Catalysed by UDP-N-acetylglucosamine 1-carboxyvinyltransferase: murA (J4856_06545).
6) UDP-N-acetyl-3-(1-carboxyvinyl)-D-glucosamine => UDP-N-acetylmuramate. UDP-N-acetylmuramate + NAD+ <=> UDP-N-acetyl-3-(1-carboxyvinyl)-D-glucosamine + NADH + H+ (R03191, EC 1.3.1.98). Catalysed by UDP-N-acetylmuramate dehydrogenase: murB (J4856_03555). Alternatively: UDP-N-acetylmuramate + NADP+ <=> UDP-N-acetyl-3-(1-carboxyvinyl)-D-glucosamine + NADPH + H+ (R03192, EC 1.3.1.98). Catalysed by UDP-N-acetylmuramate dehydrogenase: murB.

## UDP-Glc biosynthesis, Glc => UDP-Glc (module M00549, partly present)
1) alpha-D-Glucose => alpha-D-Glucose 6-phosphate. ATP + alpha-D-Glucose <=> ADP + alpha-D-Glucose 6-phosphate (R01786, EC 2.7.1.2). Catalysed by glucokinase: J4856_09655.
2) alpha-D-Glucose 6-phosphate => D-Glucose 1-phosphate. D-Glucose 1-phosphate <=> alpha-D-Glucose 6-phosphate (R00959, EC 5.4.2.2). Catalysed by phosphoglucomutase: J4856_01845.
3) D-Glucose 1-phosphate => UDP-glucose. Reaction R00289.

## Further reactions
UDP-glucose => UDP-glucuronate. UDP-glucose + H2O + 2 NAD+ <=> UDP-glucuronate + 2 NADH + 2 H+ (R00286, EC 1.1.1.22). Catalysed by UDPglucose 6-dehydrogenase: J4856_07945.
alpha-D-Galactose => alpha-D-Galactose 1-phosphate. ATP + alpha-D-Galactose <=> ADP + alpha-D-Galactose 1-phosphate (R01092, EC 2.7.1.6). Catalysed by galactokinase: galK (J4856_04005).
UDP-N-acetyl-alpha-D-glucosamine <=> UDP-N-acetyl-D-mannosamine (R00420, EC 5.1.3.14). Catalysed by UDP-N-acetylglucosamine 2-epimerase (non-hydrolysing): J4856_07840.
UDP-glucose <=> UDP-alpha-D-galactose (R00291, EC 5.1.3.2). Catalysed by UDP-glucose 4-epimerase: galE (J4856_02195).
alpha-D-Glucose 6-phosphate <=> D-Fructose 6-phosphate (R13199, EC 5.3.1.9). Catalysed by glucose-6-phosphate isomerase: J4856_10310.
D-Fructose => D-Fructose 6-phosphate. ATP + D-Fructose <=> ADP + D-Fructose 6-phosphate (R00760, EC 2.7.1.4). Catalysed by fructokinase: J4856_05810, J4856_05920.

## Modules complete in this genome
CMP-KDO biosynthesis, ribulose-5P => CMP-KDO (M00063)
dTDP-L-Rha biosynthesis, Glc-1P => dTDP-L-Rha (M00793)
GDP-L-Fuc biosynthesis, GDP-Man => GDP-L-Fuc (M01016)
GDP-Man biosynthesis, Fru-6P => GDP-Man (M01000)
